One subsystem of filtered-Reactions.tbl (DriesClose/Validation-PaRMMoSaHN), a genome-scale metabolic model of an organism or community that the file does not name: 9 reactions and 4 genes.

reaction | equation | compartment | EC | gene rule | PMID
AMP:diphosphate phospho-D-ribosyltransferase | PRPP + Adenine → PPi + H+ + AMP | cytosol | 2.4.2.7 | KDHFCO_00090 or KDHFCO_03220 or KDHFCO_05205 | -
IMP:diphosphate phospho-D-ribosyltransferase | PRPP + HYXN → PPi + H+ + IMP | cytosol | 2.4.2.8 | KDHFCO_00090 or KDHFCO_05205 | -
GMP:diphosphate 5-phospho-alpha-D-ribosyltransferase | PRPP + Guanine → PPi + H+ + GMP | cytosol | 2.4.2.7 | KDHFCO_00090 or KDHFCO_03220 or KDHFCO_05205 or KDHFCO_07060 | -
XMP:pyrophosphate phosphoribosyltransferase | PRPP + XAN → PPi + H+ + XMP | cytosol | 2.4.2.22 | KDHFCO_00090 or KDHFCO_05205 or KDHFCO_07060 | -
1-(5'-Phosphoribosyl)-5-amino-4-imidazolecarboxamide:pyrophosphate phosphoribosyltransferase | PRPP + 5-Amino-4-imidazolecarboxyamide → PPi + H+ + AICAR | cytosol | 2.4.2.7 | KDHFCO_03220 | -
adenine phosphoribosyltransferase | PPi + H+ + AICAR ⇌ PRPP + C04051 | cytosol | 2.4.2.7 | KDHFCO_03220 | -
6-thioinosine 5'-monophosphate:diphosphate phospho-D-ribosyltransferase | PRPP + Mercaptopurine ⇌ PPi + 6-Thioinosine 5'-monophosphate | cytosol | 2.4.2.8 | KDHFCO_00090 or KDHFCO_05205 | -
6-methylthiopurine 5'-monophosphate ribonucleotide:diphosphate phospho-D-ribosyltransferase | PRPP + 6-Methylmercaptopurine → PPi + 6-Methylthioinosine-5'-monophosphate | cytosol | 2.4.2.8 | KDHFCO_00090 or KDHFCO_05205 | -
6-thioguanosine monophosphate:diphosphate phospho-D-ribosyltransferase | PRPP + Thioguanine ⇌ PPi + 6-Thioguanosine monophosphate | cytosol | 2.4.2.8 | KDHFCO_00090 or KDHFCO_05205 | -

Genes: KDHFCO_00090, KDHFCO_03220, KDHFCO_05205, KDHFCO_07060

Subsystem: adenine salvage